Pathway: Metabolic pathways - Ursus arctos (brown bear) (part 13 of 14)
KEGG pathway uah01100
Organism: Ursus arctos (brown bear) (Eukaryotes > Animals > Mammals > Carnivora)
Projected from a reference pathway through KEGG orthologs, so not all of it need apply to this organism.

Further reactions
  Procollagen 5-hydroxy-L-lysine <=> 5-(D-Galactosyloxy)-L-lysine-procollagen. UDP-alpha-D-galactose + Procollagen 5-hydroxy-L-lysine <=> UDP + 5-(D-Galactosyloxy)-L-lysine-procollagen (R03380, EC 2.4.1.50). Catalysed by collagen beta-1,O-galactosyltransferase: COLGALT1 (113256686), COLGALT2 (113262740); lysyl hydroxylase/galactosyltransferase/glucosyltransferase: PLOD3.
  L-Hydroxylysine <=> 5-Phosphooxy-L-lysine. GTP + L-Hydroxylysine <=> GDP + 5-Phosphooxy-L-lysine (R03378, EC 2.7.1.81). Catalysed by hydroxylysine kinase: HYKK (113263805).
  5-Phosphooxy-L-lysine <=> L-2-Aminoadipate 6-semialdehyde. 5-Phosphooxy-L-lysine + H2O <=> L-2-Aminoadipate 6-semialdehyde + Ammonia + Orthophosphate (R10270, EC 4.2.3.134). Catalysed by 5-phosphonooxy-L-lysine phospho-lyase: PHYKPL (113261578).
  1-(1-Alkenyl)-sn-glycero-3-phosphoethanolamine <=> sn-Glycero-3-phosphoethanolamine. 1-(1-Alkenyl)-sn-glycero-3-phosphoethanolamine + H2O <=> Aldehyde + sn-Glycero-3-phosphoethanolamine (R03415, EC 3.3.2.2). Catalysed by alkenylglycerophosphocholine hydrolase: TMEM86B (113247424), TMEM86A (113265117).
  1D-myo-Inositol 3,4,5,6-tetrakisphosphate <=> 1D-myo-Inositol 1,3,4,5,6-pentakisphosphate. ATP + 1D-myo-Inositol 3,4,5,6-tetrakisphosphate <=> ADP + 1D-myo-Inositol 1,3,4,5,6-pentakisphosphate (R03479, EC 2.7.1.134). Catalysed by inositol-1,3,4-trisphosphate 5/6-kinase / inositol-tetrakisphosphate 1-kinase: ITPK1.
  Phylloquinone <=> Vitamin K1 epoxide. Phylloquinone + Oxidized dithiothreitol + H2O <=> Vitamin K1 epoxide + Dithiothreitol (R03511, EC 1.17.4.4). Catalysed by vitamin-K-epoxide reductase (warfarin-sensitive): VKORC1 (113267716), VKORC1L1 (113267747).
  Vitamin K1 epoxide <=> Phylloquinol. Gla protein + Vitamin K1 epoxide + H2O <=> Gla protein precursor + Phylloquinol + CO2 + Oxygen (R05144, EC 4.1.1.90). Catalysed by vitamin K-dependent gamma-carboxylase: GGCX (113243151).
  2-Hydroxyglutarate <=> 2-Oxoglutarate. 2-Hydroxyglutarate + FAD <=> 2-Oxoglutarate + FADH2 (R03534, EC 1.1.99.2). Catalysed by 2-hydroxyglutarate dehydrogenase: L2HGDH (113266207).
  Carbamate <=> Carbamoyl phosphate. ATP + Carbamate <=> ADP + Carbamoyl phosphate (R01395, EC 6.3.5.5). Catalysed by carbamoyl-phosphate synthase / aspartate carbamoyltransferase / dihydroorotase: CAD.
  L-Selenocysteine <=> L-Alanine + Hydrogen selenide. L-Selenocysteine + Reduced acceptor <=> Hydrogen selenide + L-Alanine + Acceptor (R03599, EC 4.4.1.16). Catalysed by selenocysteine lyase: SCLY (113250124).
  Hydrogen selenide <=> Selenophosphoric acid. ATP + Hydrogen selenide + H2O <=> AMP + Selenophosphoric acid + Orthophosphate (R03595, EC 2.7.9.3). Catalysed by selenide, water dikinase: SEPHS1 (113241399), SEPHS2 (113267680).
  Selenophosphoric acid <=> L-Selenocysteinyl-tRNA(Sec). O-Phosphoseryl-tRNA(Sec) + Selenophosphoric acid + H2O <=> L-Selenocysteinyl-tRNA(Sec) + 2 Orthophosphate (R08224, EC 2.9.1.2). Catalysed by O-phospho-L-seryl-tRNASec:L-selenocysteinyl-tRNA synthase: SEPSECS (113266753).
  (9Z,11E)-(13S)-13-Hydroperoxyoctadeca-9,11-dienoic acid <=> Linoleate. Linoleate + Oxygen <=> (9Z,11E)-(13S)-13-Hydroperoxyoctadeca-9,11-dienoic acid (R03626, EC 1.13.11.33). Catalysed by arachidonate 15-lipoxygenase: ALOX15 (113271093).
  Linoleate <=> Phosphatidylcholine. Phosphatidylcholine + H2O <=> 1-Acyl-sn-glycero-3-phosphocholine + Linoleate (R07064, EC 3.1.1.4). Catalysed by secretory phospholipase A2: PLA2G3, PLA2G12A, PLA2G12B, PLA2G1B, PLA2G2C, PLA2G2F, PLA2G2D, PLA2G5, PLA2G2E, 113270877, 130542973; phospholipase B1, membrane-associated: PLB1; cytosolic phospholipase A2: PLA2G4F, PLA2G4D, PLA2G4E, PLA2G4B, PLA2G4A; calcium-independent phospholipase A2: PLA2G6; HRAS-like suppressor 3: PLAAT3, 113244203.
  Glutaminyl-tRNA <=> L-Glutamine. ATP + L-Glutamine + tRNA(Gln) <=> AMP + Diphosphate + Glutaminyl-tRNA (R03652, EC 6.1.1.18). Catalysed by glutaminyl-tRNA synthetase: QARS1 (113256861).
  L-Dopachrome <=> 5,6-Dihydroxyindole-2-carboxylate (R03673, EC 5.3.3.12). Catalysed by dopachrome tautomerase: DCT (113251084).
  5,6-Dihydroxyindole-2-carboxylate <=> 5,6-Indolequinone-2-carboxylic acid. 2 5,6-Dihydroxyindole-2-carboxylate + Oxygen <=> 2 5,6-Indolequinone-2-carboxylic acid + 2 H2O (R08965, EC 1.14.18.-). Catalysed by tyrosinase-related protein 1: TYRP1 (113260303).
  5,6-Dihydroxyindole <=> Indole-5,6-quinone. 2 5,6-Dihydroxyindole + Oxygen <=> 2 Indole-5,6-quinone + 2 H2O (R04884, EC 1.14.18.1). Catalysed by tyrosinase: TYR.
  2-Dehydro-3-deoxy-L-fuconate <=> L-Fuconate. L-Fuconate <=> 2-Dehydro-3-deoxy-L-fuconate + H2O (R03688, EC 4.2.1.68). Catalysed by L-fuconate dehydratase: ENOSF1 (113253259).
  Aminoacetone <=> Methylglyoxal. Aminoacetone + H2O + Oxygen <=> Methylglyoxal + Ammonia + Hydrogen peroxide (R02529, EC 1.4.3.21, 1.4.3.4). Catalysed by monoamine oxidase: 113265899, MAOB; primary-amine oxidase: AOC2, 113265394, 130541815.
  Linoleoyl-CoA <=> gamma-Linolenoyl-CoA. Linoleoyl-CoA + 2 Ferrocytochrome b5 + Oxygen + 2 H+ <=> gamma-Linolenoyl-CoA + 2 Ferricytochrome b5 + 2 H2O (R03814, EC 1.14.19.3). Catalysed by acyl-CoA 6-desaturase (Delta-6 desaturase): FADS2 (113246983).
  Phylloquinone <=> Phylloquinol. Phylloquinone + NADH + H+ <=> Phylloquinol + NAD+ (R03816, EC 1.6.5.2). Catalysed by NAD(P)H dehydrogenase (quinone): NQO1.
  Tryparedoxin <=> Tryparedoxin disulfide. 2'-Deoxyribonucleoside diphosphate + Tryparedoxin disulfide + H2O <=> Ribonucleoside diphosphate + Tryparedoxin (R08363, EC 1.17.4.1). Catalysed by ribonucleoside-diphosphate reductase subunit M1: RRM1; ribonucleoside-diphosphate reductase subunit M2: RRM2B, RRM2.
  Protein lysine <=> Protein N6-methyl-L-lysine. Protein lysine + S-Adenosyl-L-methionine <=> Protein N6-methyl-L-lysine + S-Adenosyl-L-homocysteine (R03875, EC 2.1.1.354, 2.1.1.355, 2.1.1.356, 2.1.1.357, 2.1.1.359, 2.1.1.360, 2.1.1.361, 2.1.1.364, 2.1.1.367, 2.1.1.370, 2.1.1.371, 2.1.1.60). Catalysed by [histone H3]-lysine9 N-methyltransferase (ecotropic virus integration site 1 protein): MECOM (113255350); [histone H3]-lysine4 N-trimethyltransferase ASH1L: ASH1L (113245266); [histone H3]-lysine4 N-trimethyltransferase MLL1: KMT2A (113259992); [histone H3]-lysine4 N-trimethyltransferase MLL2: KMT2D (113257661); [histone H3]-lysine4 N-trimethyltransferase MLL3: KMT2C (113241427); [histone H3]-lysine4 N-trimethyltransferase MLL5: KMT2E (113258804); [histone H3]-lysine9 N-trimethyltransferase SUV39H: SUV39H2 (113241391), SUV39H1 (113265922); [histone H3]-lysine9 N-trimethyltransferase EHMT: EHMT2 (113243735), 113248390, EHMT1 (113248430); [histone H3]-lysine4 N-trimethyltransferase SETD1: SETD1B (113266937), SETD1A (113267709); [histone H3]-lysine36 N-trimethyltransferase: SETD2 (113256807); [histone H3]-lysine36 N-dimethyltransferase NSD2: NSD2 (113245739); [histone H3]-lysine4 N-dimethyltransferase / [histone H3]-lysine27 N-dimethyltransferase: NSD3 (113262089); [histone H3]-lysine4/36 N-trimethyltransferase SMYD: SMYD1 (113242840), SMYD2 (113262691), SMYD3 (113262946); [histone H3]-lysine79 N-trimethyltransferase: DOT1L (113242759); [histone H4]-lysine20 N-methyltransferase SETD8: KMT5A (113266900); [histone H3]-lysine27 N-trimethyltransferase EZH2: EZH2 (113241452); [histone H3]-lysine4 N-methyltransferase: SETD7 (113255688); [histone H3]-lysine9 N-trimethyltransferase PRDM2: PRDM2 (113270485); [histone H3]-lysine36 N-dimethyltransferase SETMAR: 113257110; [histone H3]-lysine4 N-trimethyltransferase MLL4: KMT2B (113244759); [histone H3]-lysine36 N-dimethyltransferase NSD1: NSD1 (113264138); [histone H3]-lysine27 N-trimethyltransferase EZH1: EZH1 (113265406); [histone H3]-lysine9 N-trimethyltransferase SETDB2: SETDB2 (113251315); calmodulin-lysine N-methyltransferase: CAMKMT (113246208); [histone H4]-lysine20 N-methyltransferase PRDM6: PRDM6 (113261649); [histone H3]-lysine4 N-trimethyltransferase PRDM7/9: PRDM7 (113251646); [histone H3]-lysine9 N-methyltransferase: PRDM16 (113270599).
  Protein N6-methyl-L-lysine <=> Protein N6,N6-dimethyl-L-lysine. S-Adenosyl-L-methionine + Protein N6-methyl-L-lysine <=> S-Adenosyl-L-homocysteine + Protein N6,N6-dimethyl-L-lysine (R04866, EC 2.1.1.354, 2.1.1.355, 2.1.1.356, 2.1.1.357, 2.1.1.359, 2.1.1.360, 2.1.1.362, 2.1.1.370, 2.1.1.371, 2.1.1.60). Catalysed by [histone H3]-lysine4 N-trimethyltransferase ASH1L: ASH1L; [histone H3]-lysine4 N-trimethyltransferase MLL1: KMT2A; [histone H3]-lysine4 N-trimethyltransferase MLL2: KMT2D; [histone H3]-lysine4 N-trimethyltransferase MLL3: KMT2C; [histone H3]-lysine4 N-trimethyltransferase MLL5: KMT2E; [histone H3]-lysine9 N-trimethyltransferase SUV39H: SUV39H2, SUV39H1; [histone H3]-lysine9 N-trimethyltransferase EHMT: EHMT2, 113248390, EHMT1; [histone H3]-lysine4 N-trimethyltransferase SETD1: SETD1B, SETD1A; [histone H3]-lysine36 N-trimethyltransferase: SETD2; [histone H3]-lysine36 N-dimethyltransferase NSD2: NSD2; [histone H3]-lysine4 N-dimethyltransferase / [histone H3]-lysine27 N-dimethyltransferase: NSD3; [histone H3]-lysine4/36 N-trimethyltransferase SMYD: SMYD1, SMYD2, SMYD3; [histone H3]-lysine79 N-trimethyltransferase: DOT1L; [histone H4]-N-methyl-L-lysine20 N-methyltransferase: KMT5B (113244004), KMT5C (113247443); [histone H3]-lysine27 N-trimethyltransferase EZH2: EZH2; [histone H3]-lysine9 N-trimethyltransferase PRDM2: PRDM2; [histone H3]-lysine36 N-dimethyltransferase SETMAR: 113257110; [histone H3]-lysine4 N-trimethyltransferase MLL4: KMT2B; [histone H3]-lysine36 N-dimethyltransferase NSD1: NSD1; [histone H3]-lysine27 N-trimethyltransferase EZH1: EZH1; [histone H3]-lysine9 N-trimethyltransferase SETDB2: SETDB2; calmodulin-lysine N-methyltransferase: CAMKMT; [histone H3]-lysine4 N-trimethyltransferase PRDM7/9: PRDM7.
  Protein N6,N6-dimethyl-L-lysine <=> Protein N6,N6,N6-trimethyl-L-lysine. S-Adenosyl-L-methionine + Protein N6,N6-dimethyl-L-lysine <=> S-Adenosyl-L-homocysteine + Protein N6,N6,N6-trimethyl-L-lysine (R04867, EC 2.1.1.354, 2.1.1.355, 2.1.1.356, 2.1.1.359, 2.1.1.360, 2.1.1.366, 2.1.1.60). Catalysed by [histone H3]-lysine4 N-trimethyltransferase ASH1L: ASH1L; [histone H3]-lysine4 N-trimethyltransferase MLL1: KMT2A; [histone H3]-lysine4 N-trimethyltransferase MLL2: KMT2D; [histone H3]-lysine4 N-trimethyltransferase MLL3: KMT2C; [histone H3]-lysine4 N-trimethyltransferase MLL5: KMT2E; [histone H3]-lysine9 N-trimethyltransferase SUV39H: SUV39H2, SUV39H1; [histone H3]-lysine9 N-trimethyltransferase EHMT: EHMT2, 113248390, EHMT1; [histone H3]-N6,N6-dimethyl-lysine9 N-methyltransferase: SETDB1 (113246155); [histone H3]-lysine4 N-trimethyltransferase SETD1: SETD1B, SETD1A; [histone H3]-lysine36 N-trimethyltransferase: SETD2; [histone H3]-lysine36 N-dimethyltransferase NSD2: NSD2; [histone H3]-lysine4 N-dimethyltransferase / [histone H3]-lysine27 N-dimethyltransferase: NSD3; [histone H3]-lysine4/36 N-trimethyltransferase SMYD: SMYD1, SMYD2, SMYD3; [histone H3]-lysine79 N-trimethyltransferase: DOT1L; [histone H3]-lysine27 N-trimethyltransferase EZH2: EZH2; [histone H3]-lysine9 N-trimethyltransferase PRDM2: PRDM2; [histone H3]-lysine4 N-trimethyltransferase MLL4: KMT2B; [histone H3]-lysine36 N-dimethyltransferase NSD1: NSD1; [histone H3]-lysine27 N-trimethyltransferase EZH1: EZH1; [histone H3]-lysine9 N-trimethyltransferase SETDB2: SETDB2; calmodulin-lysine N-methyltransferase: CAMKMT; [histone H3]-lysine4 N-trimethyltransferase PRDM7/9: PRDM7.
  Glutaminyl-tRNA <=> L-Glutamyl-tRNA(Gln). Glutaminyl-tRNA + L-Glutamate + Orthophosphate + ADP <=> L-Glutamyl-tRNA(Gln) + L-Glutamine + ATP + H2O (R03905, EC 6.3.5.7). Catalysed by aspartyl-tRNA(Asn)/glutamyl-tRNA(Gln) amidotransferase subunit A: QRSL1 (113264780); aspartyl-tRNA(Asn)/glutamyl-tRNA(Gln) amidotransferase subunit B: GATB (113255756); aspartyl-tRNA(Asn)/glutamyl-tRNA(Gln) amidotransferase subunit C: GATC (113267042).
  Chondroitin <=> Dermatan (R04104, EC 5.1.3.19). Catalysed by chondroitin-glucuronate 5-epimerase: DSE (113247886), DSEL (113253505).
  3-Hydroxyisovaleryl-CoA <=> 3-Methylcrotonyl-CoA. 3-Hydroxyisovaleryl-CoA <=> 3-Methylcrotonyl-CoA + H2O (R04137, EC 4.2.1.17). Catalysed by enoyl-CoA hydratase: ECHS1; enoyl-CoA hydratase / 3-hydroxyacyl-CoA dehydrogenase / 3,2-trans-enoyl-CoA isomerase: EHHADH; enoyl-CoA hydratase / long-chain 3-hydroxyacyl-CoA dehydrogenase: HADHA.
  2-Acyl-1-alkyl-sn-glycero-3-phosphate <=> 1-Alkyl-2-acylglycerol. 2-Acyl-1-alkyl-sn-glycero-3-phosphate + H2O <=> 1-Alkyl-2-acylglycerol + Orthophosphate (R04162, EC 3.1.3.4). Catalysed by phospholipid phosphatase: PLPP2, PLPP3, PLPP1.
  Globoside <=> alpha-D-Galactosyl-(1->4)-beta-D-galactosyl-(1->4)-beta-D-glucosyl-(1<->1)-ceramide. alpha-D-Galactosyl-(1->4)-beta-D-galactosyl-(1->4)-beta-D-glucosyl-(1<->1)-ceramide + N-Acetyl-D-galactosamine <=> Globoside + H2O (R04184, EC 3.2.1.52). Catalysed by hexosaminidase: HEXA, HEXB.
  alpha-D-Galactosyl-(1->4)-beta-D-galactosyl-(1->4)-beta-D-glucosyl-(1<->1)-ceramide <=> Lactosylceramide. alpha-D-Galactosyl-(1->4)-beta-D-galactosyl-(1->4)-beta-D-glucosyl-(1<->1)-ceramide + H2O <=> D-Galactose + Lactosylceramide (R03618, EC 3.2.1.22). Catalysed by alpha-galactosidase: GLA.
  (2S,3S)-3-Hydroxy-2-methylbutanoyl-CoA <=> 2-Methylacetoacetyl-CoA. (2S,3S)-3-Hydroxy-2-methylbutanoyl-CoA + NAD+ <=> 2-Methylacetoacetyl-CoA + NADH + H+ (R04203, EC 1.1.1.178, 1.1.1.35). Catalysed by 3-hydroxyacyl-CoA dehydrogenase: HADH; enoyl-CoA hydratase / 3-hydroxyacyl-CoA dehydrogenase / 3,2-trans-enoyl-CoA isomerase: EHHADH; 3-hydroxyacyl-CoA dehydrogenase / 3-hydroxy-2-methylbutyryl-CoA dehydrogenase: HSD17B10 (113247518).
  (2S,3S)-3-Hydroxy-2-methylbutanoyl-CoA <=> 2-Methylbut-2-enoyl-CoA. (2S,3S)-3-Hydroxy-2-methylbutanoyl-CoA <=> 2-Methylbut-2-enoyl-CoA + H2O (R04204, EC 4.2.1.17). Catalysed by enoyl-CoA hydratase: ECHS1; enoyl-CoA hydratase / 3-hydroxyacyl-CoA dehydrogenase / 3,2-trans-enoyl-CoA isomerase: EHHADH; enoyl-CoA hydratase / long-chain 3-hydroxyacyl-CoA dehydrogenase: HADHA.
  2-Methylbut-2-enoyl-CoA <=> (S)-2-Methylbutanoyl-CoA. (S)-2-Methylbutanoyl-CoA + Acceptor <=> 2-Methylbut-2-enoyl-CoA + Reduced acceptor (R03172, EC 1.3.8.1, 1.3.8.5, 1.3.8.7). Catalysed by butyryl-CoA dehydrogenase: ACADS; acyl-CoA dehydrogenase: ACADM; short-chain 2-methylacyl-CoA dehydrogenase: ACADSB.
  2-Aminoethylphosphonate <=> CMP-2-aminoethylphosphonate. CTP + 2-Aminoethylphosphonate <=> Diphosphate + CMP-2-aminoethylphosphonate (R04247, EC 2.7.7.14). Catalysed by ethanolamine-phosphate cytidylyltransferase: PCYT2.
  CMP-2-aminoethylphosphonate <=> Diacylglyceryl-2-aminoethylphosphonate. CMP-2-aminoethylphosphonate + 1,2-Diacyl-sn-glycerol <=> CMP + Diacylglyceryl-2-aminoethylphosphonate (R04920, EC 2.7.8.1). Catalysed by ethanolaminephosphotransferase: SELENOI; choline/ethanolamine phosphotransferase: CEPT1.
  trans-3-Hydroxy-L-proline <=> 1-Pyrroline-2-carboxylate. trans-3-Hydroxy-L-proline <=> 1-Pyrroline-2-carboxylate + H2O (R04374, EC 4.2.1.77). Catalysed by trans-L-3-hydroxyproline dehydratase: L3HYPDH (113242387).
  1-(1-Alkenyl)-sn-glycero-3-phosphoethanolamine <=> O-1-Alk-1-enyl-2-acyl-sn-glycero-3-phosphoethanolamine. Acyl-CoA + 1-(1-Alkenyl)-sn-glycero-3-phosphoethanolamine <=> CoA + O-1-Alk-1-enyl-2-acyl-sn-glycero-3-phosphoethanolamine (R04413, EC 2.3.1.121). Catalysed by lysophospholipid acyltransferase: LPCAT4.
  O-1-Alk-1-enyl-2-acyl-sn-glycero-3-phosphoethanolamine <=> 1-Alkyl-2-acylglycerophosphoethanolamine. 1-Alkyl-2-acylglycerophosphoethanolamine + 2 Ferrocytochrome b5 + Oxygen + 2 H+ <=> O-1-Alk-1-enyl-2-acyl-sn-glycero-3-phosphoethanolamine + 2 Ferricytochrome b5 + 2 H2O (R04571, EC 1.14.19.77). Catalysed by plasmanylethanolamine desaturase: PEDS1 (113258709).
  O-1-Alk-1-enyl-2-acyl-sn-glycero-3-phosphoethanolamine <=> 1-Alkenyl-2-acylglycerol. O-1-Alk-1-enyl-2-acyl-sn-glycero-3-phosphoethanolamine + CMP <=> 1-Alkenyl-2-acylglycerol + CDP-ethanolamine (R07384, EC 2.7.8.1). Catalysed by ethanolaminephosphotransferase: SELENOI; choline/ethanolamine phosphotransferase: CEPT1.
  O-1-Alk-1-enyl-2-acyl-sn-glycero-3-phosphoethanolamine <=> 2-Acyl-1-(1-alkenyl)-sn-glycero-3-phosphate. O-1-Alk-1-enyl-2-acyl-sn-glycero-3-phosphoethanolamine + H2O <=> 2-Acyl-1-(1-alkenyl)-sn-glycero-3-phosphate + Ethanolamine (R07385, EC 3.1.4.4). Catalysed by phospholipase D1/2: PLD1, PLD2; phospholipase D3/4: PLD3, PLD4.
  Phosphatidylinositol-3,4,5-trisphosphate <=> 1-Phosphatidyl-D-myo-inositol 4,5-bisphosphate. Phosphatidylinositol-3,4,5-trisphosphate + H2O <=> 1-Phosphatidyl-D-myo-inositol 4,5-bisphosphate + Orthophosphate (R04513, EC 3.1.3.67). Catalysed by phosphatidylinositol-3,4,5-trisphosphate 3-phosphatase and dual-specificity protein phosphatase PTEN: PTEN.
  Phosphatidylinositol-3,4,5-trisphosphate <=> 1-Phosphatidyl-D-myo-inositol 4,5-bisphosphate. ATP + 1-Phosphatidyl-D-myo-inositol 4,5-bisphosphate <=> ADP + Phosphatidylinositol-3,4,5-trisphosphate (R04545, EC 2.7.1.153). Catalysed by phosphatidylinositol-4,5-bisphosphate 3-kinase catalytic subunit alpha/beta/delta: PIK3CB (113253989), PIK3CA (113254799), PIK3CD (113270537); phosphatidylinositol-4,5-bisphosphate 3-kinase catalytic subunit gamma: PIK3CG (113258627).
  D-Galactosyl-N-acetyl-D-galactosaminyl-(N-acetylneuraminyl)-D-galactosyl-D-glucosylceramide <=> N-Acetyl-D-galactosaminyl-(N-acetylneuraminyl)-D-galactosyl-D-glucosylceramide. D-Galactosyl-N-acetyl-D-galactosaminyl-(N-acetylneuraminyl)-D-galactosyl-D-glucosylceramide + H2O <=> N-Acetyl-D-galactosaminyl-(N-acetylneuraminyl)-D-galactosyl-D-glucosylceramide + D-Galactose (R04633, EC 3.2.1.23). Catalysed by beta-galactosidase: GLB1.
  N-Acetyl-D-galactosaminyl-(N-acetylneuraminyl)-D-galactosyl-D-glucosylceramide <=> GM3. N-Acetyl-D-galactosaminyl-(N-acetylneuraminyl)-D-galactosyl-D-glucosylceramide + H2O <=> GM3 + N-Acetyl-D-galactosamine (R04586, EC 3.2.1.52). Catalysed by hexosaminidase: HEXA, HEXB.
  GM3 <=> Lactosylceramide. Lactosylceramide + N-Acetylneuraminate <=> GM3 + H2O (R03491, EC 3.2.1.18). Catalysed by sialidase-1: NEU1; sialidase-2/3/4: NEU4, NEU2, NEU3.
  17alpha,21-Dihydroxy-5beta-pregnane-3,11,20-trione <=> Cortisone. 17alpha,21-Dihydroxy-5beta-pregnane-3,11,20-trione + NADP+ <=> Cortisone + NADPH + H+ (R02893, EC 1.3.1.3). Catalysed by 3-oxo-5-beta-steroid 4-dehydrogenase: AKR1D1.
  Dihydrocortisol <=> Cortisol. Dihydrocortisol + NADP+ <=> Cortisol + NADPH + H+ (R02841, EC 1.3.1.3). Catalysed by 3-oxo-5-beta-steroid 4-dehydrogenase: AKR1D1.
  21-Deoxycortisol <=> 11beta-Hydroxyprogesterone. 21-Deoxycortisol + [Oxidized NADPH---hemoprotein reductase] + H2O <=> 11beta-Hydroxyprogesterone + [Reduced NADPH---hemoprotein reductase] + Oxygen (R04852, EC 1.14.14.19). Catalysed by steroid 17alpha-monooxygenase / 17alpha-hydroxyprogesterone deacetylase: 113251880.
  5-Hydroxyindoleacetaldehyde <=> 5-Hydroxyindoleacetate. 5-Hydroxyindoleacetaldehyde + NAD+ + H2O <=> 5-Hydroxyindoleacetate + H+ + NADH (R04903, EC 1.2.1.3). Catalysed by aldehyde dehydrogenase (NAD+): ALDH16A1, ALDH1B1, ALDH2, ALDH3A2; aldehyde dehydrogenase family 9 member A1: ALDH9A1; aldehyde dehydrogenase family 7 member A1: ALDH7A1.
  5-Hydroxyindoleacetaldehyde <=> 5-Hydroxyindoleacetate. 5-Hydroxyindoleacetaldehyde + Oxygen + H2O <=> 5-Hydroxyindoleacetate + Hydrogen peroxide (R04904, EC 1.2.3.1). Catalysed by aldehyde oxidase: 113250605, AOX1, 113250607.
  5-Hydroxykynurenamine <=> 4,6-Dihydroxyquinoline. 5-Hydroxykynurenamine + H2O + Oxygen <=> 4,6-Dihydroxyquinoline + Ammonia + Hydrogen peroxide + H2O (R04908, EC 1.4.3.4). Catalysed by monoamine oxidase: 113265899, MAOB.
  5-Hydroxykynurenamine <=> 5-Hydroxykynurenine. 5-Hydroxykynurenamine + CO2 <=> 5-Hydroxykynurenine (R04909, EC 4.1.1.28). Catalysed by aromatic-L-amino-acid/L-tryptophan decarboxylase: DDC.
  Se-Methyl-L-selenocysteine <=> Methaneselenol. Se-Methyl-L-selenocysteine + H2O <=> Pyruvate + Ammonia + Methaneselenol (R09366, EC 4.4.1.1, 4.4.1.13). Catalysed by kynurenine---oxoglutarate transaminase / cysteine-S-conjugate beta-lyase / glutamine---phenylpyruvate transaminase: KYAT3, KYAT1; cystathionine gamma-lyase: CTH.
  L-Selenocystathionine <=> Selenohomocysteine. L-Selenocystathionine + H2O <=> Selenohomocysteine + Ammonia + Pyruvate (R04941, EC 4.4.1.13). Catalysed by kynurenine---oxoglutarate transaminase / cysteine-S-conjugate beta-lyase / glutamine---phenylpyruvate transaminase: KYAT3, KYAT1.
  Selenohomocysteine <=> L-Selenomethionine. Selenohomocysteine + 5-Methyltetrahydropteroyltri-L-glutamate <=> L-Selenomethionine + Tetrahydropteroyltri-L-glutamate (R09365, EC 2.1.1.13). Catalysed by 5-methyltetrahydrofolate--homocysteine methyltransferase: MTR.
  L-Selenomethionine <=> Methaneselenol. L-Selenomethionine + H2O <=> Methaneselenol + Ammonia + 2-Oxobutanoate (R04770, EC 4.4.1.1). Catalysed by cystathionine gamma-lyase: CTH.
  L-Selenomethionine <=> Selenomethionyl-tRNA(Met). ATP + L-Selenomethionine + tRNA(Met) <=> AMP + Diphosphate + Selenomethionyl-tRNA(Met) (R04773, EC 6.1.1.10). Catalysed by methionyl-tRNA synthetase: MARS1 (113256380), MARS2 (123000085).
  D-Urobilinogen <=> Bilirubin beta-diglucuronide. Bilirubin beta-diglucuronide + 2 H2O + 3 Reduced acceptor <=> D-Urobilinogen + 2 D-Glucuronate + 3 Acceptor (R04979, EC 3.2.1.31). Catalysed by beta-glucuronidase: GUSB.
  GA1 <=> GA2. GA1 + H2O <=> GA2 + D-Galactose (R05112, EC 3.2.1.23). Catalysed by beta-galactosidase: GLB1.
  GA2 <=> Lactosylceramide. GA2 + H2O <=> Lactosylceramide + N-Acetyl-D-galactosamine (R03492, EC 3.2.1.52). Catalysed by hexosaminidase: HEXA, HEXB.
  trans-3-Chloroacrylic acid <=> trans-3-Chloroallyl aldehyde. trans-3-Chloroallyl aldehyde + H2O <=> trans-3-Chloroacrylic acid + 2 H+ (R05237, EC 1.2.1.3). Catalysed by aldehyde dehydrogenase (NAD+): ALDH16A1, ALDH1B1, ALDH2, ALDH3A2.
  trans-3-Chloroallyl aldehyde <=> trans-3-Chloro-2-propene-1-ol. trans-3-Chloro-2-propene-1-ol + NAD+ <=> trans-3-Chloroallyl aldehyde + NADH + H+ (R05233, EC 1.1.1.1). Catalysed by S-(hydroxymethyl)glutathione dehydrogenase / alcohol dehydrogenase: ADH5.
  cis-3-Chloroacrylic acid <=> cis-3-Chloroallyl aldehyde. cis-3-Chloroallyl aldehyde + H2O <=> cis-3-Chloroacrylic acid + 2 H+ (R05238, EC 1.2.1.3). Catalysed by aldehyde dehydrogenase (NAD+): ALDH16A1, ALDH1B1, ALDH2, ALDH3A2.
  cis-3-Chloroallyl aldehyde <=> cis-3-Chloro-2-propene-1-ol. cis-3-Chloro-2-propene-1-ol + NAD+ <=> cis-3-Chloroallyl aldehyde + NADH + H+ (R05234, EC 1.1.1.1). Catalysed by S-(hydroxymethyl)glutathione dehydrogenase / alcohol dehydrogenase: ADH5.
  Chloroacetic acid <=> Chloroacetaldehyde. Chloroacetaldehyde + NAD+ + H2O <=> Chloroacetic acid + NADH + H+ (R05286, EC 1.2.1.3). Catalysed by aldehyde dehydrogenase (NAD+): ALDH16A1, ALDH1B1, ALDH2, ALDH3A2.
  cis-2-Chloro-4-carboxymethylenebut-2-en-1,4-olide <=> 2-Chloromaleylacetate. cis-2-Chloro-4-carboxymethylenebut-2-en-1,4-olide + H2O <=> 2-Chloromaleylacetate (R05511, EC 3.1.1.45). Catalysed by carboxymethylenebutenolidase: CMBL.
  Reduced riboflavin <=> Riboflavin. Reduced riboflavin + NADP+ <=> Riboflavin + NADPH + H+ (R05707, EC 1.5.1.30). Catalysed by biliverdin reductase / flavin reductase: BLVRB.
  1-Phosphatidyl-1D-myo-inositol 3,5-bisphosphate <=> 1-Phosphatidyl-1D-myo-inositol 3-phosphate. ATP + 1-Phosphatidyl-1D-myo-inositol 3-phosphate <=> ADP + 1-Phosphatidyl-1D-myo-inositol 3,5-bisphosphate (R05802, EC 2.7.1.150). Catalysed by 1-phosphatidylinositol-3-phosphate 5-kinase: PIKFYVE (113250516).
  Sialyl-Tn antigen <=> Tn antigen. CMP-N-acetylneuraminate + Tn antigen <=> CMP + Sialyl-Tn antigen (R05911, EC 2.4.3.3). Catalysed by alpha-N-acetylgalactosaminide alpha-2,6-sialyltransferase (sialyltransferase 7A): ST6GALNAC1.
  GT1aalpha <=> GD1a. CMP-N-acetylneuraminate + GD1a <=> CMP + GT1aalpha (R05945). Catalysed by N-acetylgalactosaminide alpha-2,6-sialyltransferase (sialyltransferase 7F): ST6GALNAC6 (113266442).
  GQ1balpha <=> GT1b. CMP-N-acetylneuraminate + GT1b <=> CMP + GQ1balpha (R05951). Catalysed by N-acetylgalactosaminide alpha-2,6-sialyltransferase (sialyltransferase 7F): ST6GALNAC6.
  GD1a <=> GM1b. CMP-N-acetylneuraminate + GM1b <=> CMP + GD1a (R05959, EC 2.4.3.7). Catalysed by N-acetylgalactosaminide alpha-2,6-sialyltransferase (sialyltransferase 7C): ST6GALNAC3; N-acetylgalactosaminide alpha-2,6-sialyltransferase (sialyltransferase 7D): ST6GALNAC4; N-acetylgalactosaminide alpha-2,6-sialyltransferase (sialyltransferase 7E): ST6GALNAC5 (113254510); N-acetylgalactosaminide alpha-2,6-sialyltransferase (sialyltransferase 7F): ST6GALNAC6.
  Forssman antigen <=> Globoside. UDP-N-acetyl-D-galactosamine + Globoside <=> UDP + Forssman antigen (R05965, EC 2.4.1.88). Catalysed by globoside alpha-N-acetylgalactosaminyltransferase: GBGT1.
  Forssman antigen <=> Globoside. H2O + Forssman antigen <=> N-Acetyl-D-galactosamine + Globoside (R05966, EC 3.2.1.49). Catalysed by alpha-N-acetylgalactosaminidase: NAGA (113241706).
  Globo-H <=> Galactosylgloboside. GDP-L-fucose + Galactosylgloboside <=> GDP + Globo-H (R05968, EC 2.4.1.69). Catalysed by galactoside 2-L-fucosyltransferase 1/2: FUT1, FUT2, 113243340.
  Sialyl-3-paragloboside <=> IV3NeuAc,III3Fuc-nLc4Cer. GDP-L-fucose + Sialyl-3-paragloboside <=> GDP + IV3NeuAc,III3Fuc-nLc4Cer (R06075, EC 2.4.1.-). Catalysed by galactoside alpha-1,3-fucosyltransferase 4: FUT4; galactoside alpha-1,3-fucosyltransferase 7: FUT7 (113248620).
  Type IA glycolipid <=> IV2Fuc-Lc4Cer. UDP-N-acetyl-D-galactosamine + IV2Fuc-Lc4Cer <=> UDP + Type IA glycolipid (R06167, EC 2.4.1.40). Catalysed by histo-blood group ABO system transferase: 113266557, 113266558.
  L-Allothreonine <=> Glycine. L-Allothreonine <=> Glycine + Acetaldehyde (R06171, EC 4.1.2.48). Catalysed by threonine aldolase: 113244568.
  Type II A antigen <=> IV2Fuc-nLc4Cer. UDP-N-acetyl-D-galactosamine + IV2Fuc-nLc4Cer <=> UDP + Type II A antigen (R06187, EC 2.4.1.40). Catalysed by histo-blood group ABO system transferase: 113266557, 113266558.
  Gal-TypeIIA glycolipid <=> Type IIIH glycolipid. GDP-L-fucose + Gal-TypeIIA glycolipid <=> GDP + Type IIIH glycolipid (R06031, EC 2.4.1.69). Catalysed by galactoside 2-L-fucosyltransferase 1/2: FUT1, FUT2, 113243340.
  Type IIIH glycolipid <=> Type IIIA glycolipid. UDP-N-acetyl-D-galactosamine + Type IIIH glycolipid <=> UDP + Type IIIA glycolipid (R06197, EC 2.4.1.40). Catalysed by histo-blood group ABO system transferase: 113266557, 113266558.
  20-HETE <=> Arachidonate. Arachidonate + [Reduced NADPH---hemoprotein reductase] + Oxygen <=> 20-HETE + [Oxidized NADPH---hemoprotein reductase] + H2O (R07041, EC 1.14.14.80). Catalysed by long-chain fatty acid omega-monooxygenase: 113255542; long-chain fatty acid omega-monooxygenase: 113249623, 125280889, 130543466, 130543468, 130543470.
  11H-14,15-EETA <=> 15(S)-HPETE. 15(S)-HPETE <=> 11H-14,15-EETA (R07043, EC 1.14.14.1). Catalysed by cytochrome P450 family 2 subfamily C: 113243099, 113251748, 125282749; cytochrome P450 family 2 subfamily J: 113254606.
  15(S)-HPETE <=> Arachidonate. Arachidonate + Oxygen <=> 15(S)-HPETE (R01593, EC 1.13.11.33). Catalysed by arachidonate 15-lipoxygenase: ALOX15; arachidonate 15-lipoxygenase (second type) / 8-lipoxygenase (S-type): ALOX15B.
  15(S)-HPETE <=> (15S)-15-Hydroxy-5,8,11-cis-13-trans-eicosatetraenoate. 2 Glutathione + 15(S)-HPETE <=> Glutathione disulfide + (15S)-15-Hydroxy-5,8,11-cis-13-trans-eicosatetraenoate + H2O (R07035, EC 1.11.1.12). Catalysed by phospholipid-hydroperoxide glutathione peroxidase: GPX4.
  15(S)-HPETE <=> 15H-11,12-EETA (R07042, EC 1.14.14.1). Catalysed by cytochrome P450 family 2 subfamily C: 113243099, 113251748, 125282749; cytochrome P450 family 2 subfamily J: 113254606.
  15H-11,12-EETA <=> 11,12,15-THETA. 15H-11,12-EETA + H2O <=> 11,12,15-THETA (R07044, EC 1.14.14.1). Catalysed by cytochrome P450 family 2 subfamily J: 113254606.
  11H-14,15-EETA <=> 11,14,15-THETA. 11H-14,15-EETA + H2O <=> 11,14,15-THETA (R07045, EC 1.14.14.1). Catalysed by cytochrome P450 family 2 subfamily J: 113254606.
  19(S)-HETE <=> Arachidonate. Arachidonate + [Reduced NADPH---hemoprotein reductase] + Oxygen <=> 19(S)-HETE + [Oxidized NADPH---hemoprotein reductase] + H2O (R07046, EC 1.14.14.1, 1.14.14.80). Catalysed by cytochrome P450 family 2 subfamily J: 113254606; long-chain fatty acid omega-monooxygenase: 113255542; long-chain fatty acid omega-monooxygenase: 113249623, 125280889, 130543466, 130543468, 130543470.
